One subsystem of E. coli iJR904 (bioasp/meneco-pp), a genome-scale metabolic model of an organism or community that the file does not name: 4 reactions.
The model file names no subsystems; reactions are grouped by the subsystem or pathway that their identifiers have in BiGG, VMH, KEGG or MetaCyc, so a group may be only a fragment of its pathway.

reaction | equation | compartment | EC | gene rule | PMID
Glucose 6-phosphate dehydrogenase | D-Glucose 6-phosphate + Nicotinamide adenine dinucleotide phosphate <-> H+ + Nicotinamide adenine dinucleotide phosphate - reduced + 6-phospho-D-glucono-1,5-lactone | cytosol | 1.1.1.363, 1.1.1.49 | - | -
Phosphogluconate dehydrogenase | 6-Phospho-D-gluconate + Nicotinamide adenine dinucleotide phosphate -> CO2 + Nicotinamide adenine dinucleotide phosphate - reduced + ru5p-D | cytosol | 1.1.1.351, 1.1.1.44 | - | -
Ribulose 5-phosphate 3-epimerase | ru5p-D <-> xu5p-D | cytosol | 5.1.3.1 | - | -
Transketolase | D-Erythrose 4-phosphate + xu5p-D <-> D-Fructose 6-phosphate + Glyceraldehyde 3-phosphate | cytosol | 2.2.1.1 | - | -

Subsystem: Pentose phosphate pathway